One subsystem of 521393.3 (emmamglass/ProbioticsAndWomensHealth), a genome-scale metabolic model of Actinomyces timonensis DSM 23838: 3 reactions and 3 genes.
The model file names no subsystems; reactions are grouped by the subsystem or pathway that their identifiers have in BiGG, VMH, KEGG or MetaCyc, so a group may be only a fragment of its pathway.
The model names genes by KEGG entries, such as aac:Aaci_0337. These are probably homologs, not this organism's own genes.

- 5-Carboxy-2-oxohept-3-enedioate + H+ => 2-Hydroxyhepta-2,4-dienedioate + CO2 in the cytosol. 5-Oxopent-3-ene-1,2,5-tricarboxylate carboxy-lyase (EC 4.1.1.68), encoded by aac:Aaci_0337.
- 2-Oxohept-3-enedioate <=> 2-Hydroxyhepta-2,4-dienedioate in the cytosol. rxn02885 (EC 5.3.2.M1, 5.3.3.-), encoded by aac:Aaci_0337.
- 3,4-Dihydroxymandelaldehyde + NADH + H+ <=> 3,4-Dihydroxyphenylethyleneglycol + NAD in the cytosol. 3,4-Dihydroxyphenylglycolaldehyde Reductase (EC 1.1.1.1), encoded by lca:LSEI_2787 or blf:BLIF_0541.

Genes: aac:Aaci_0337, lca:LSEI_2787, blf:BLIF_0541

Subsystem: Tyrosine metabolism